Flavonoid, isoflavonoid, and polyphenol metabolism in Escherichia coli KTE224
Subsystem of AGORA2 Escherichia coli KTE224, a genome-scale metabolic model of Escherichia coli KTE224, version 2.01. It holds 23 reactions and 22 genes.

- S-Adenosyl-L-methionine + zymosterol ⇌ S-Adenosyl-L-homocysteine + Fecosterol + H+ in the cytosol. S-Adenosyl-L-methionine:zymosterol C-methyltransferase, encoded by A17M_RS05740 or WP_000816232.1.
- S-Adenosyl-L-methionine + Cycloartenol ⇌ 24-Methylenecycloartanol + S-Adenosyl-L-homocysteine + H+ in the cytosol. S-Adenosyl-L-methionine: Cycloartenol Methyltransferase, encoded by A17M_RS05740 or WP_000816232.1.
- Protein N6,N6-dimethyl-L-lysine + S-Adenosyl-L-methionine ⇌ Protein N6,N6,N6-trimethyl-L-lysine + S-Adenosyl-L-homocysteine in the cytosol. S-Adenosyl-L-methionine:cytochrome-c-L-lysine N6-methyltransferase, encoded by A17M_RS08670.
- S-Adenosyl-L-methionine + Calmodulin L-lysine ⇌ S-Adenosyl-L-homocysteine + Calmodulin N6-methyl-L-lysine + H+ in the cytosol. S-Adenosyl-L-methionine:calmodulin-L-lysine N6-methyltransferase, encoded by A17M_RS08670.
- 16-Methoxy-2,3-dihydro-3-hydroxytabersonine + S-Adenosyl-L-methionine ⇌ S-Adenosyl-L-homocysteine + Deacetoxyvindoline + H+ in the cytosol. S-adenosyl-L-methionine:16-methoxy-2,3-dihydro-3-hydroxytabersonine N-methyltransferase, encoded by A17M_RS23225 or WP_000805459.1.
- S-Adenosyl-L-methionine + Apigenin ⇌ Acacetin + S-Adenosyl-L-homocysteine + H+ in the cytosol. S-Adenosyl-L-methionine:5,7,4-trihydroxyflavone 4-O-methyltransferase, encoded by WP_000098896.1 or A17M_RS11815.
- Caffeoyl-CoA + Pelargonidin 3,5-di-beta-D-glucoside ⇌ CoA + H+ + Pelargonidin 3-glucoside 5-caffeoylglucoside in the cytosol. hydroxycinnamoyl-CoA:anthocyanidin 3,5-diglucoside 5-O-glucoside-6-O-hydroxycinnamoyltransferase, encoded by A17M_RS00725.
- Caffeoyl-CoA + Delphinidin 3,5-diglucoside ⇌ CoA + Delphinidin 3-glucoside 5-caffoyl-glucoside + H+ in the cytosol. hydroxycinnamoyl-CoA:anthocyanidin 3,5-diglucoside 5-O-glucoside-6-O-hydroxycinnamoyltransferase, encoded by A17M_RS00725.
- 4-coumaroyl-CoA(4-) + Pelargonidin 3,5-di-beta-D-glucoside ⇌ Pelargonidin 3-O-beta-D-glucoside 5-O-(6-coumaroyl-beta-D-glucoside) + CoA in the cytosol. hydroxycinnamoyl-CoA:anthocyanidin 3,5-diglucoside 5-O-glucoside-6-O-hydroxycinnamoyltransferase, encoded by A17M_RS00725.
- 4-coumaroyl-CoA(4-) + Delphinidin 3,5-diglucoside ⇌ Delphinidin 3-O-beta-D-glucoside 5-O-(6-coumaroyl-beta-D-glucoside) + CoA in the cytosol. hydroxycinnamoyl-CoA:anthocyanidin 3,5-diglucoside 5-O-glucoside-6-O-hydroxycinnamoyltransferase, encoded by A17M_RS00725.
- Caffeoyl-CoA + Cyanin ⇌ Cyanidin 3-glucoside 5-caffeoylglucoside + CoA + H+ in the cytosol. hydroxycinnamoyl-CoA:anthocyanidin 3,5-diglucoside 5-O-glucoside-6-O-hydroxycinnamoyltransferase, encoded by A17M_RS00725.
- 4-coumaroyl-CoA(4-) + Cyanin ⇌ Cyanidin 3-O-beta-D-glucoside 5-O-(6-coumaroyl-beta-D-glucoside) + CoA in the cytosol. hydroxycinnamoyl-CoA:anthocyanidin 3,5-diglucoside 5-O-glucoside-6-O-hydroxycinnamoyltransferase, encoded by A17M_RS00725.
- Kievitone hydrate ⇌ H2O + Kievitone in the cytosol. Kievitone-hydrate hydro-lyase, encoded by A17M_RS13240.
- 4-Methylumbelliferyl acetate + H2O ⇌ Acetate + H+ + Hymecromone in the cytosol. 4-Methylumbelliferyl-acetate acylhydrolase, encoded by A17M_RS17720 or WP_000801820.1.
- anthranilate + Malonyl-CoA ⇌ CoA + N-Malonylanthranilate in the cytosol. Malonyl-CoA:anthranilate N-malonyltransferase, encoded by A17M_RS23080 or WP_001186656.1.
- NAD+ + (R)-Mandelate ⇌ Benzoylformate + H+ + NADH in the cytosol. (R)-mandelate:NAD+ 2-oxidoreductase, encoded by WP_000799949.1 or A17M_RS02225 or WP_001289178.1.
- O2 + Quercetin ⇌ 2-Protocatechoylphloroglucinolcarboxylate + carbon monoxide in the cytosol. quercetin:oxygen 2,3-oxidoreductase (decyclizing), encoded by WP_000639817.1.
- H2O + NAD+ + (R)-(+)-Citronellal ⇌ Citronellate + 2 H+ + NADH in the cytosol. (R)-(+)-Citronellal:NAD+ Oxidoreductase, encoded by A17M_RS02225 or WP_000799949.1 or WP_001289178.1.
- H2O + NAD+ + (S)-3,7-Dimethyloct-6-enal ⇌ Citronellate + 2 H+ + NADH in the cytosol. (S)-(-)-Citronellal:NAD+ Oxidoreductase, encoded by WP_001289178.1 or WP_000799949.1 or A17M_RS02225.
- NADP+ + Thiomorpholine 3-carboxylate ⇌ 3,4-Dehydrothiomorpholine-3-carboxylate + H+ + NADPH in the cytosol. thiomorpholine-3-carboxylate:NADP+ 5,6-oxidoreductase, encoded by WP_001179443.1 or WP_001028095.1 or A17M_RS15265.
- NAD+ + Thiomorpholine 3-carboxylate ⇌ 3,4-Dehydrothiomorpholine-3-carboxylate + H+ + NADH in the cytosol. thiomorpholine-3-carboxylate:NAD+ 5,6-oxidoreductase, encoded by WP_001028095.1 or A17M_RS15265 or WP_001179443.1.
- Violaxanthin ⇌ Neoxanthin in the cytosol. violaxanthin-neoxanthin isomerase (epoxide-opening), encoded by A17M_RS16395 or A17M_RS23930.
- 9-cis-Neoxanthin ⇌ 9-cis-Violaxanthin in the cytosol. violaxanthin-neoxanthin isomerase (epoxide-opening), encoded by A17M_RS23930 or A17M_RS16395.

Genes: A17M_RS05740, WP_000816232.1, A17M_RS08670, A17M_RS00725, A17M_RS13240, A17M_RS17720, WP_000801820.1, A17M_RS23080, WP_001186656.1, A17M_RS23225, WP_000805459.1, WP_000799949.1, A17M_RS02225, WP_001289178.1, WP_000639817.1, WP_000098896.1, A17M_RS11815, WP_001179443.1, WP_001028095.1, A17M_RS15265, A17M_RS16395, A17M_RS23930